Pathway: Limonene and pinene degradation - Geobacter sp. M18
KEGG pathway geb00903
Organism: Geobacter sp. M18 (Prokaryotes > Bacteria > Thermodesulfobacteriota > Geobacter)
Derived from the reference map by orthology, which does not show that the pathway is active here.
Class: Metabolism > Metabolism of terpenoids and polyketides

[Reactions]
- (3S,6R)-6-Isopropenyl-3-methyl-2-oxo-oxepanone => (5R)-6-Hydroxy-5-isopropenyl-2-methylhexanoate. (3S,6R)-6-Isopropenyl-3-methyl-2-oxo-oxepanone + H2O <=> (5R)-6-Hydroxy-5-isopropenyl-2-methylhexanoate (R06391, EC 3.1.1.83). Catalysed by epsilon-lactone hydrolase: GM18_3868.
- (4R,7R)-4-Isopropenyl-7-methyl-2-oxo-oxepanone => (3R)-6-Hydroxy-3-isopropenyl-heptanoate. (4R,7R)-4-Isopropenyl-7-methyl-2-oxo-oxepanone + H2O <=> (3R)-6-Hydroxy-3-isopropenyl-heptanoate (R06390, EC 3.1.1.83). Catalysed by epsilon-lactone hydrolase: GM18_3868.
- (3S,6S)-6-Isopropenyl-3-methyl-2-oxo-oxepanone => (5S)-6-Hydroxy-5-isopropenyl-2-methylhexanoate. (3S,6S)-6-Isopropenyl-3-methyl-2-oxo-oxepanone + H2O <=> (5S)-6-Hydroxy-5-isopropenyl-2-methylhexanoate (R06393, EC 3.1.1.83). Catalysed by epsilon-lactone hydrolase: GM18_3868.
- (4S,7R)-4-Isopropenyl-7-methyl-2-oxo-oxepanone => (3S)-6-Hydroxy-3-isopropenyl-heptanoate. (4S,7R)-4-Isopropenyl-7-methyl-2-oxo-oxepanone + H2O <=> (3S)-6-Hydroxy-3-isopropenyl-heptanoate (R06392, EC 3.1.1.83). Catalysed by epsilon-lactone hydrolase: GM18_3868.
